Escherichia_6 (cgj-tang/MAMBO_MCMC_run): Amino sugar and nucleotide sugar metabolism
Organism: an organism or community that the file does not name
13 reactions and 12 genes.
The model file names no subsystems; reactions are grouped by the subsystem or pathway that their identifiers have in BiGG, VMH, KEGG or MetaCyc, so a group may be only a fragment of its pathway.

reaction | equation | compartment | EC | gene rule | PMID
Acetyl-CoA:D-glucosamine-1-phosphate N-acetyltransferase | Acetyl-CoA + D-Glucosamine1-phosphate -> CoA + H+ + N-Acetyl-D-glucosamine1-phosphate | cytosol_0 | 2.3.1.157 | (kb|g.3205.peg.3505) and (kb|g.3205.peg.3505) | -
UTP:N-acetyl-alpha-D-glucosamine-1-phosphate uridylyltransferase | UTP + N-Acetyl-D-glucosamine1-phosphate <-> PPi + UDP-N-acetylglucosamine | cytosol_0 | 2.7.7.23 | (kb|g.3205.peg.3505) and (kb|g.3205.peg.3505) | -
Phosphoenolpyruvate:UDP-N-acetyl-D-glucosamine | UDP-N-acetylglucosamine + Phosphoenolpyruvate <-> Phosphate + H+ + UDP-N-acetylglucosamine enolpyruvate | cytosol_0 | 2.5.1.7 | kb|g.3205.peg.1168 | -
UDP-N-acetylmuramate:NADP+ oxidoreductase | NADP + UDP-MurNAc <-> NADPH + H+ + UDP-N-acetylglucosamine enolpyruvate | cytosol_0 | 1.1.1.158, 1.3.1.98 | kb|g.3205.peg.138 | -
UDP-N-acetyl-D-glucosamine 4-epimerase | UDP-N-acetylglucosamine <-> UDP-N-acetyl-D-galactosamine | cytosol_0 | 5.1.3.2, 5.1.3.7 | (kb|g.3205.peg.4248) or ((kb|g.3205.peg.1213) or (kb|g.3205.peg.4248)) | -
UDP-N-acetyl-D-glucosamine 2-epimerase | H2O + UDP-N-acetylglucosamine -> UDP + N-Acetyl-D-mannosamine | cytosol_0 | 3.2.1.183, 5.1.3.14 | kb|g.3205.peg.4074 | -
N-Acetylneuraminate pyruvate-lyase | Neu5Ac <-> Pyruvate + N-Acetyl-D-mannosamine | cytosol_0 | 2.7.1.59, 4.1.3.3, 4.2.1.66 | kb|g.3205.peg.2184 | -
ATP:N-acyl-D-mannosamine 6-phosphotransferase | ATP + N-Acetyl-D-mannosamine <-> ADP + N-Acetylmannosamine 6-phosphate | cytosol_0 | 2.7.1.60 | kb|g.3205.peg.2075 | -
N-Acetyl-D-glucosamine 6-phosphate 2-epimerase | N-Acetyl-D-glucosamine 6-phosphate <-> N-Acetylmannosamine 6-phosphate | cytosol_0 | 5.1.3.9 | kb|g.3205.peg.2294 | -
UDP-N-acetyl-D-glucosamine 2-epimerase | UDP-N-acetylglucosamine <-> UDP-N-acetyl-D-mannosamine | cytosol_0 | 5.1.3.14 | kb|g.3205.peg.4074 | -
D-Glucosamine 1-phosphate 1,6-phosphomutase | D-Glucosamine1-phosphate <-> D-Glucosamine phosphate | cytosol_0 | 5.4.2.10 | kb|g.3205.peg.1981 | -
D-Glucosamine-6-phosphate ketol-isomerase(deaminating) | H2O + D-Glucosamine phosphate -> NH3 + D-fructose-6-phosphate | cytosol_0 | 3.5.99.6 | kb|g.3205.peg.3501 | -
N-Acetyl-D-glucosamine-6-phosphate amidohydrolase | H2O + N-Acetyl-D-glucosamine 6-phosphate <-> Acetate + D-Glucosamine phosphate | cytosol_0 | 3.5.1.25 | kb|g.3205.peg.3534 | -